AGORA2 Staphylococcus aureus subsp aureus ECT R 2: Glycerophospholipid metabolism (part 2 of 2)
Organism: Staphylococcus aureus subsp aureus ECT R 2
160 reactions and 21 genes.

- CDP-1,2-diisotetradecanoylglycerol (12-methyl-tridecanoyl, iso-C14) + Glycerol 3-phosphate -> CMP + H+ + Phosphatidylglycerophosphate (12-methyltridecanoyl, iso-C14) in the cytosol. isotetradecanoyl-CDPdiacylglycerolsn-glycerol-3-phosphate 3-phosphatidyltransferase (EC 2.7.8.5), encoded by ECTR2_RS06025.
- Glycerol 3-phosphate + H+ + fa3coa,Iso-C15:0 CoA Isopentadecanoyl-CoA -> 1-isopentadecanoyl-sn-glycerol 3-phosphate (13-methyl-tetradecanoyl, iso-C15) + CoA in the cytosol. isopentadecanoyl-glycerol-3-phosphate O-acyltransferase (EC 2.3.1.15), encoded by ECTR2_RS06410 and ECTR2_RS05730.
- 1-isopentadecanoyl-sn-glycerol 3-phosphate (13-methyl-tetradecanoyl, iso-C15) + fa3coa,Iso-C15:0 CoA Isopentadecanoyl-CoA -> CoA + H+ + 1,2-diisopentadecanoyl-sn-glycerol 3-phosphate (13-methyl-tetradecanoyl, iso-C15) in the cytosol. isopentadecanoyl-1-acylglycerol-3-phosphate O-acyltransferase (EC 2.3.1.51), encoded by ECTR2_RS08330.
- CTP + H+ + 1,2-diisopentadecanoyl-sn-glycerol 3-phosphate (13-methyl-tetradecanoyl, iso-C15) -> CDP-1,2-diisopentadecanoylglycerol (13-methyl-tetradecanoyl, iso-C15) + Diphosphate in the cytosol. isopentadecanoyl-phosphatidate cytidylyltransferase (EC 2.7.7.41), encoded by ECTR2_RS05915.
- CDP-1,2-diisopentadecanoylglycerol (13-methyl-tetradecanoyl, iso-C15) + Glycerol 3-phosphate -> CMP + H+ + Phosphatidylglycerophosphate (13-methyltetradecanoyl, iso-C15) in the cytosol. isopentadecanoyl-CDPdiacylglycerolsn-glycerol-3-phosphate 3-phosphatidyltransferase (EC 2.7.8.5), encoded by ECTR2_RS06025.
- Glycerol 3-phosphate + H+ + fa6coa,Iso-C16:0 CoA Isohexadecanoyl-CoA -> 1-isohexadecanoyl-sn-glycerol 3-phosphate (14-methyl-pentadecanoyl, iso-C16) + CoA in the cytosol. isohexadecanoyl-glycerol-3-phosphate O-acyltransferase (EC 2.3.1.15), encoded by ECTR2_RS05730 and ECTR2_RS06410.
- 1-isohexadecanoyl-sn-glycerol 3-phosphate (14-methyl-pentadecanoyl, iso-C16) + fa6coa,Iso-C16:0 CoA Isohexadecanoyl-CoA -> CoA + H+ + 1,2-diisohexadecanoyl-sn-glycerol 3-phosphate (14-methyl-pentadecanoyl, iso-C16) in the cytosol. isohexadecanoyl-1-acylglycerol-3-phosphate O-acyltransferase (EC 2.3.1.51), encoded by ECTR2_RS08330.
- CTP + H+ + 1,2-diisohexadecanoyl-sn-glycerol 3-phosphate (14-methyl-pentadecanoyl, iso-C16) -> CDP-1,2-diisohexadecanoylglycerol (14-methyl-pentadecanoyl, iso-C16) + Diphosphate in the cytosol. isohexadecanoyl-phosphatidate cytidylyltransferase (EC 2.7.7.41), encoded by ECTR2_RS05915.
- CDP-1,2-diisohexadecanoylglycerol (14-methyl-pentadecanoyl, iso-C16) + Glycerol 3-phosphate -> CMP + H+ + Phosphatidylglycerophosphate (14-methylpentadecanoyl, iso-C16) in the cytosol. isohexadecanoyl-CDPdiacylglycerolsn-glycerol-3-phosphate 3-phosphatidyltransferase (EC 2.7.8.5), encoded by ECTR2_RS06025.
- Glycerol 3-phosphate + fa11coa, Iso-C17:0 CoA Isoheptadecanoyl-CoA -> 1-isoheptadecanoyl-sn-glycerol 3-phosphate (15-methyl-hexadecanoyl, iso-C17) + CoA in the cytosol. isoheptadecanoyl-glycerol-3-phosphate O-acyltransferase (EC 2.3.1.15), encoded by ECTR2_RS05730 and ECTR2_RS06410.
- 1-isoheptadecanoyl-sn-glycerol 3-phosphate (15-methyl-hexadecanoyl, iso-C17) + fa11coa, Iso-C17:0 CoA Isoheptadecanoyl-CoA -> CoA + 1,2-diisoheptadecanoyl-sn-glycerol 3-phosphate (15-methyl-hexadecanoyl, iso-C17) in the cytosol. isoheptadecanoyl-1-acylglycerol-3-phosphate O-acyltransferase (EC 2.3.1.51), encoded by ECTR2_RS08330.
- CTP + H+ + 1,2-diisoheptadecanoyl-sn-glycerol 3-phosphate (15-methyl-hexadecanoyl, iso-C17) -> CDP-1,2-diisoheptadecanoylglycerol (15-methyl-hexadecanoyl, iso-C17) + Diphosphate in the cytosol. isoheptadecanoyl-phosphatidate cytidylyltransferase (EC 2.7.7.41), encoded by ECTR2_RS05915.
- CDP-1,2-diisoheptadecanoylglycerol (15-methyl-hexadecanoyl, iso-C17) + Glycerol 3-phosphate -> CMP + H+ + Phosphatidylglycerophosphate (15-methyl-hexadecanoyl, iso-C17) in the cytosol. isoheptadecanoyl-CDPdiacylglycerolsn-glycerol-3-phosphate 3-phosphatidyltransferase (EC 2.7.8.5), encoded by ECTR2_RS06025.
- H2O + Phosphatidylglycerophosphate (15-methyl-hexadecanoyl, iso-C17) -> Phosphatidylglycerol (15-methyl-hexadecanoyl, iso-C17) + phosphate in the cytosol. isoheptadecanoyl-Phosphatidylglycerophosphate phosphohydrolase (EC 3.1.3.27), no gene assigned.
- CDP-1,2-diisoheptadecanoylglycerol (15-methyl-hexadecanoyl, iso-C17) + L-serine -> CMP + H+ + Phosphatidylserine (15-methyl-hexadecanoyl, iso-C17) in the cytosol. isoheptadecanoyl-CDPdiacylglycerol-serine O-phosphatidyltransferase (EC 2.7.8.8), no gene assigned.
- H+ + Phosphatidylserine (15-methyl-hexadecanoyl, iso-C17) -> CO2 + Phosphatidylethanolamine (15-methyl-hexadecanoyl, iso-C17) in the cytosol. isoheptadecanoyl-phosphatidylserine decarboxylase (EC 4.1.1.65), no gene assigned.
- H2O + 1,2-diisoheptadecanoyl-sn-glycerol 3-phosphate (15-methyl-hexadecanoyl, iso-C17) -> 1,2-Diisoheptadecanoyl-sn-glycerol + phosphate in the cytosol. isoheptadecanoyl-phosphatidic acid phosphatase (EC 3.1.3.4), no gene assigned.
- 1,2-Diisoheptadecanoyl-sn-glycerol + ATP -> ADP + H+ + 1,2-diisoheptadecanoyl-sn-glycerol 3-phosphate (15-methyl-hexadecanoyl, iso-C17) in the cytosol. isoheptadecanoyl-Diacylglycerol kinase (EC 2.7.1.107), encoded by ECTR2_RS07540.
- CTP + Glycerol 3-phosphate + H+ -> CDPglycerol + Diphosphate in the cytosol. glycerol-3-phosphate cytidylyltransferase (EC 2.7.7.39), encoded by ECTR2_RS03120.
- Glycerol 3-phosphate + NAD+ <-> Dihydroxyacetone phosphate + H+ + NADH in the cytosol. Glycerol-3-Phosphate Dehydrogenase (NAD) (EC 1.1.1.94), encoded by ECTR2_RS07045.
- Dihydroxyacetone phosphate + H2O -> glycerone + phosphate in the cytosol. Alkaline Phosphatase (EC 3.1.3.1), encoded by ECTR2_RS13290.
- Glycerol 3-phosphate + NADP+ -> Dihydroxyacetone phosphate + H+ + NADPH in the cytosol. glycerol-3-phosphate dehydrogenase (NADP) (EC 1.1.1.94), encoded by ECTR2_RS07045.
- Glycerol 3-phosphate + Ubiquinone-8 -> Dihydroxyacetone phosphate + Ubiquinol-8 in the cytosol. glycerol-3-phosphate dehydrogenase (ubiquinone-8) (EC 1.1.99.5), encoded by ECTR2_RS06110.
- Glycerol 3-phosphate + Menaquinone 8 -> Dihydroxyacetone phosphate + Menaquinol 8 in the cytosol. glycerol-3-phosphate dehydrogenase (menaquinone-8) (EC 1.1.99.5), encoded by ECTR2_RS06110.
- 2-Demethylmenaquinone 8 + Glycerol 3-phosphate -> 2-Demethylmenaquinol 8 + Dihydroxyacetone phosphate in the cytosol. glycerol-3-phosphate dehydrogenase (demethylmenaquinone-8) (EC 1.1.99.5), encoded by ECTR2_RS06110.
- FAD + Glycerol 3-phosphate -> Dihydroxyacetone phosphate + FADH2 in the cytosol. glycerol 3 phosphate dehydrogenase FAD irreversible, encoded by ECTR2_RS06110.
- CDP-1,2-dioctadecanoylglycerol + L-serine -> CMP + H+ + phosphatidylserine (dioctadecanoyl, n-C18:0) in the cytosol. Phosphatidylserine syntase (n-C18:0) (EC 2.7.8.8), no gene assigned.
- H+ + phosphatidylserine (dioctadecanoyl, n-C18:0) -> CO2 + phosphatidylethanolamine (dioctadecanoyl, n-C18:0) in the cytosol. Phosphatidylserine decarboxylase (n-C18:0) (EC 4.1.1.65), no gene assigned.
- 1,2-Dianteisopentadecanoyl-sn-glycerol + UDPglucose <-> H+ + Monoglucosyl-1,2 dianteisopentadecanoylglycerol + UDP in the cytosol. anteisopentadecanoyl-UDP-glucosyltransferase (monoglucosyl), encoded by ECTR2_RS04605.
- Monoglucosyl-1,2 dianteisopentadecanoylglycerol + UDPglucose <-> Diglucosyl-1,2 dianteisopentadecanoylglycerol + H+ + UDP in the cytosol. anteisopentadecanoyl-UDP-glucosyltransferase (diglucosyl), encoded by ECTR2_RS04605.
- ATP + CoA + Pimelate -> AMP + Pimeloyl-CoA + Diphosphate in the cytosol. 6-carboxyhexanoate-CoA ligase (EC 6.2.1.14), no gene assigned.
- 1,2-Diacyl-sn-glycerol (didodecanoyl, n-C12:0) + ATP -> ADP + H+ + 1,2-didodecanoyl-sn-glycerol 3-phosphate in the cytosol. diacylglycerol kinase (n-C12:0) (EC 2.7.1.107), encoded by ECTR2_RS07540.
- 1,2-Diacyl-sn-glycerol (ditetradecanoyl, n-C14:0) + ATP -> ADP + H+ + 1,2-ditetradecanoyl-sn-glycerol 3-phosphate in the cytosol. diacylglycerol kinase (n-C14:0) (EC 2.7.1.107), encoded by ECTR2_RS07540.
- 1,2-Diacyl-sn-glycerol (ditetradec-7-enoyl, n-C14:1) + ATP -> ADP + H+ + 1,2-ditetradec-7-enoyl-sn-glycerol 3-phosphate in the cytosol. diacylglycerol kinase (n-C14:1) (EC 2.7.1.107), encoded by ECTR2_RS07540.
- 1,2-Diacyl-sn-glycerol (dihexadecanoyl, n-C16:0) + ATP -> ADP + H+ + 1,2-dihexadecanoyl-sn-glycerol 3-phosphate in the cytosol. diacylglycerol kinase (n-C16:0) (EC 2.7.1.107), encoded by ECTR2_RS07540.
- 1,2-Diacyl-sn-glycerol (dihexadec-9-enoyl, n-C16:1) + ATP -> ADP + H+ + 1,2-dihexadec-9-enoyl-sn-glycerol 3-phosphate in the cytosol. diacylglycerol kinase (n-C16:1) (EC 2.7.1.107), encoded by ECTR2_RS07540.
- 1,2-Diacyl-sn-glycerol (dioctadec-11-enoyl, n-C18:1) + ATP -> ADP + H+ + 1,2-dioctadec-11-enoyl-sn-glycerol 3-phosphate in the cytosol. diacylglycerol kinase (n-C18:1) (EC 2.7.1.107), encoded by ECTR2_RS07540.
- sn-Glycero-3-phosphocholine + H2O -> Choline + Glycerol 3-phosphate + H+ in the cytosol. Glycerophosphodiester Phosphodiesterase (Glycerophosphocholine) (EC 3.1.4.2, 3.1.4.46), encoded by ECTR2_RS05145 or (ECTR2_RS00990 or ECTR2_RS08295 or ECTR2_RS04325).
- 1,2-Dianteisopentadecanoyl-sn-glycerol + ATP -> ADP + H+ + 1,2-dianteisopentadecanoyl-sn-glycerol 3-phosphate (12-methyl-tetradecanoyl, anteiso-C15) in the cytosol. anteisopentadecanoyl-Diacylglycerol kinase (EC 2.7.1.107), encoded by ECTR2_RS07540.
- 1,2-Diisohexadecanoyl-sn-glycerol + ATP -> ADP + H+ + 1,2-diisohexadecanoyl-sn-glycerol 3-phosphate (14-methyl-pentadecanoyl, iso-C16) in the cytosol. isohexadecanoyl-Diacylglycerol kinase (EC 2.7.1.107), encoded by ECTR2_RS07540.
- 1,2-Diisopentadecanoyl-sn-glycerol + ATP -> ADP + H+ + 1,2-diisopentadecanoyl-sn-glycerol 3-phosphate (13-methyl-tetradecanoyl, iso-C15) in the cytosol. isopentadecanoyl-Diacylglycerol kinase (EC 2.7.1.107), encoded by ECTR2_RS07540.
- 1,2-Diisotetradecanoyl-sn-glycerol + ATP -> ADP + H+ + 1,2-diisotetradecanoyl-sn-glycerol 3-phosphate (12-methyl-tridecanoyl, iso-C14) in the cytosol. isotetradecanoyl-Diacylglycerol kinase (EC 2.7.1.107), encoded by ECTR2_RS07540.
- 1-Acyl-sn-glycero-3-phosphoethanolamine (n-C12:0) + H2O -> laurate + sn-Glycero-3-phosphoethanolamine + H+ in the cytosol. Lysophospholipase L1 (2-acylglycerophosphoethanolamine, n-C12:0) (EC 3.1.1.5), encoded by ECTR2_RS06115 or ECTR2_RS08530.
- sn-Glycero-3-phosphoethanolamine + H2O -> Ethanolamine + Glycerol 3-phosphate + H+ in the cytosol. Glycerophosphodiester phosphodiesterase (Glycerophosphoethanolamine) (EC 3.1.4.46), encoded by ECTR2_RS05145 or (ECTR2_RS04325 or ECTR2_RS00990 or ECTR2_RS08295).
- 1-Acyl-sn-glycero-3-phosphoethanolamine (n-C14:0) + H2O -> sn-Glycero-3-phosphoethanolamine + H+ + tetradecanoate (n-C14:0) in the cytosol. Lysophospholipase L1 (2-acylglycerophosphoethanolamine, n-C14:0) (EC 3.1.1.5), encoded by ECTR2_RS08530 or ECTR2_RS06115.
- 1-Acyl-sn-glycero-3-phosphoethanolamine (n-C14:1) + H2O -> sn-Glycero-3-phosphoethanolamine + H+ + tetradecenoate (n-C14:1) in the cytosol. Lysophospholipase L1 (2-acylglycerophosphoethanolamine, n-C14:1) (EC 3.1.1.5), encoded by ECTR2_RS08530 or ECTR2_RS06115.
- 1-Acyl-sn-glycero-3-phosphoethanolamine (n-C16:0) + H2O -> sn-Glycero-3-phosphoethanolamine + H+ + Hexadecanoate (n-C16:0) in the cytosol. Lysophospholipase L1 (2-acylglycerophosphoethanolamine, n-C16:0) (EC 3.1.1.5), encoded by ECTR2_RS06115 or ECTR2_RS08530.
- 1-Acyl-sn-glycero-3-phosphoethanolamine (n-C16:1) + H2O -> sn-Glycero-3-phosphoethanolamine + H+ + Hexadecenoate (n-C16:1) in the cytosol. Lysophospholipase L1 (2-acylglycerophosphoethanolamine, n-C16:1) (EC 3.1.1.5), encoded by ECTR2_RS08530 or ECTR2_RS06115.
- 1-Acyl-sn-glycero-3-phosphoethanolamine (n-C18:0) + H2O -> sn-Glycero-3-phosphoethanolamine + H+ + octadecanoate (n-C18:0) in the cytosol. Lysophospholipase L1 (2-acylglycerophosphoethanolamine, n-C18:0) (EC 3.1.1.5), encoded by ECTR2_RS06115 or ECTR2_RS08530.
- 1-Acyl-sn-glycero-3-phosphoethanolamine (n-C18:1) + H2O -> sn-Glycero-3-phosphoethanolamine + H+ + octadecenoate (n-C18:1) in the cytosol. Lysophospholipase L1 (2-acylglycerophosphoethanolamine, n-C18:1) (EC 3.1.1.5), encoded by ECTR2_RS06115 or ECTR2_RS08530.
- 1-Acyl-sn-glycero-3-phosphoglycerol (n-C12:0) + H2O -> laurate + Glycerophosphoglycerol + H+ in the cytosol. Lysophospholipase L1 (2-acylglycerophosphoglycerol, n-C12:0) (EC 3.1.1.5), encoded by ECTR2_RS06115 or ECTR2_RS08530.
- Glycerophosphoglycerol + H2O -> Glycerol 3-phosphate + Glycerol + H+ in the cytosol. Glycerophosphodiester phosphodiesterase (Glycerophosphoglycerol) (EC 3.1.4.46), encoded by ECTR2_RS05145 or (ECTR2_RS08295 or ECTR2_RS00990 or ECTR2_RS04325).
- 1-Acyl-sn-glycero-3-phosphoglycerol (n-C14:0) + H2O -> Glycerophosphoglycerol + H+ + tetradecanoate (n-C14:0) in the cytosol. Lysophospholipase L1 (2-acylglycerophosphoglycerol, n-C14:0) (EC 3.1.1.5), encoded by ECTR2_RS06115 or ECTR2_RS08530.
- 1-Acyl-sn-glycero-3-phosphoglycerol (n-C14:1) + H2O -> Glycerophosphoglycerol + H+ + tetradecenoate (n-C14:1) in the cytosol. Lysophospholipase L1 (2-acylglycerophosphoglycerol, n-C14:1) (EC 3.1.1.5), encoded by ECTR2_RS08530 or ECTR2_RS06115.
- 1-Acyl-sn-glycero-3-phosphoglycerol (n-C16:0) + H2O -> Glycerophosphoglycerol + H+ + Hexadecanoate (n-C16:0) in the cytosol. Lysophospholipase L1 (2-acylglycerophosphoglycerol, n-C16:0) (EC 3.1.1.5), encoded by ECTR2_RS08530 or ECTR2_RS06115.
- 1-Acyl-sn-glycero-3-phosphoglycerol (n-C16:1) + H2O -> Glycerophosphoglycerol + H+ + Hexadecenoate (n-C16:1) in the cytosol. Lysophospholipase L1 (2-acylglycerophosphoglycerol, n-C16:1) (EC 3.1.1.5), encoded by ECTR2_RS08530 or ECTR2_RS06115.
- 1-Acyl-sn-glycero-3-phosphoglycerol (n-C18:0) + H2O -> Glycerophosphoglycerol + H+ + octadecanoate (n-C18:0) in the cytosol. Lysophospholipase L1 (2-acylglycerophosphoglycerol, n-C18:0) (EC 3.1.1.5), encoded by ECTR2_RS08530 or ECTR2_RS06115.
- 1-Acyl-sn-glycero-3-phosphoglycerol (n-C18:1) + H2O -> Glycerophosphoglycerol + H+ + octadecenoate (n-C18:1) in the cytosol. Lysophospholipase L1 (2-acylglycerophosphoglycerol, n-C18:1) (EC 3.1.1.5), encoded by ECTR2_RS08530 or ECTR2_RS06115.
- 2-dodecanoyl-sn-glycerol 3-phosphate + H2O -> laurate + Glycerol 3-phosphate + 2 H+ in the cytosol. Lysophospholipase L2 (2-acylglycerophosphotidate, n-C12:0) (EC 3.1.1.5), encoded by ECTR2_RS06115 or ECTR2_RS08530.
- 2-tetradecanoyl-sn-glycerol 3-phosphate + H2O -> Glycerol 3-phosphate + 2 H+ + tetradecanoate (n-C14:0) in the cytosol. Lysophospholipase L2 (2-acylglycerophosphotidate, n-C14:0) (EC 3.1.1.5), encoded by ECTR2_RS08530 or ECTR2_RS06115.
- 2-tetradec-7-enoyl-sn-glycerol 3-phosphate + H2O -> Glycerol 3-phosphate + 2 H+ + tetradecenoate (n-C14:1) in the cytosol. Lysophospholipase L2 (2-acylglycerophosphotidate, n-C14:1) (EC 3.1.1.5), encoded by ECTR2_RS08530 or ECTR2_RS06115.
- 2-hexadecanoyl-sn-glycerol 3-phosphate + H2O -> Glycerol 3-phosphate + 2 H+ + Hexadecanoate (n-C16:0) in the cytosol. Lysophospholipase L2 (2-acylglycerophosphotidate, n-C16:0) (EC 3.1.1.5), encoded by ECTR2_RS08530 or ECTR2_RS06115.
- 2-hexadec-9-enoyl-sn-glycerol 3-phosphate + H2O -> Glycerol 3-phosphate + 2 H+ + Hexadecenoate (n-C16:1) in the cytosol. Lysophospholipase L2 (2-acylglycerophosphotidate, n-C16:1) (EC 3.1.1.5), encoded by ECTR2_RS08530 or ECTR2_RS06115.
- 2-octadecanoyl-sn-glycerol 3-phosphate + H2O -> Glycerol 3-phosphate + 2 H+ + octadecanoate (n-C18:0) in the cytosol. Lysophospholipase L2 (2-acylglycerophosphotidate, n-C18:0) (EC 3.1.1.5), encoded by ECTR2_RS08530 or ECTR2_RS06115.
- 2-octadec-11-enoyl-sn-glycerol 3-phosphate + H2O -> Glycerol 3-phosphate + 2 H+ + octadecenoate (n-C18:1) in the cytosol. Lysophospholipase L2 (2-acylglycerophosphotidate, n-C18:1) (EC 3.1.1.5), encoded by ECTR2_RS08530 or ECTR2_RS06115.
- 2-Acyl-sn-glycero-3-phosphoethanolamine (n-C12:0) + H2O -> laurate + sn-Glycero-3-phosphoethanolamine + H+ in the cytosol. Lysophospholipase L2 (2-acylglycerophosphoethanolamine, n-C12:0) (EC 3.1.1.5), encoded by ECTR2_RS06115 or ECTR2_RS08530.
- 2-Acyl-sn-glycero-3-phosphoethanolamine (n-C14:0) + H2O -> sn-Glycero-3-phosphoethanolamine + H+ + tetradecanoate (n-C14:0) in the cytosol. Lysophospholipase L2 (2-acylglycerophosphoethanolamine, n-C14:0) (EC 3.1.1.5), encoded by ECTR2_RS06115 or ECTR2_RS08530.
- 2-Acyl-sn-glycero-3-phosphoethanolamine (n-C14:1) + H2O -> sn-Glycero-3-phosphoethanolamine + H+ + tetradecenoate (n-C14:1) in the cytosol. Lysophospholipase L2 (2-acylglycerophosphoethanolamine, n-C14:1) (EC 3.1.1.5), encoded by ECTR2_RS08530 or ECTR2_RS06115.
- 2-Acyl-sn-glycero-3-phosphoethanolamine (n-C16:0) + H2O -> sn-Glycero-3-phosphoethanolamine + H+ + Hexadecanoate (n-C16:0) in the cytosol. Lysophospholipase L2 (2-acylglycerophosphoethanolamine, n-C16:0) (EC 3.1.1.5), encoded by ECTR2_RS06115 or ECTR2_RS08530.
- 2-Acyl-sn-glycero-3-phosphoethanolamine (n-C16:1) + H2O -> sn-Glycero-3-phosphoethanolamine + H+ + Hexadecenoate (n-C16:1) in the cytosol. Lysophospholipase L2 (2-acylglycerophosphoethanolamine, n-C16:1) (EC 3.1.1.5), encoded by ECTR2_RS06115 or ECTR2_RS08530.
- 2-Acyl-sn-glycero-3-phosphoethanolamine (n-C18:0) + H2O -> sn-Glycero-3-phosphoethanolamine + H+ + octadecanoate (n-C18:0) in the cytosol. Lysophospholipase L2 (2-acylglycerophosphoethanolamine, n-C18:0) (EC 3.1.1.5), encoded by ECTR2_RS08530 or ECTR2_RS06115.
- 2-Acyl-sn-glycero-3-phosphoethanolamine (n-C18:1) + H2O -> sn-Glycero-3-phosphoethanolamine + H+ + octadecenoate (n-C18:1) in the cytosol. Lysophospholipase L2 (2-acylglycerophosphoethanolamine, n-C18:1) (EC 3.1.1.5), encoded by ECTR2_RS06115 or ECTR2_RS08530.
- 2-Acyl-sn-glycero-3-phosphoglycerol (n-C12:0) + H2O -> laurate + Glycerophosphoglycerol + H+ in the cytosol. Lysophospholipase L2 (2-acylglycerophosphoglycerol, n-C12:0) (EC 3.1.1.5), encoded by ECTR2_RS06115 or ECTR2_RS08530.
- 2-Acyl-sn-glycero-3-phosphoglycerol (n-C14:0) + H2O -> Glycerophosphoglycerol + H+ + tetradecanoate (n-C14:0) in the cytosol. Lysophospholipase L2 (2-acylglycerophosphoglycerol, n-C14:0) (EC 3.1.1.5), encoded by ECTR2_RS06115 or ECTR2_RS08530.
- 2-Acyl-sn-glycero-3-phosphoglycerol (n-C14:1) + H2O -> Glycerophosphoglycerol + H+ + tetradecenoate (n-C14:1) in the cytosol. Lysophospholipase L2 (2-acylglycerophosphoglycerol, n-C14:1) (EC 3.1.1.5), encoded by ECTR2_RS08530 or ECTR2_RS06115.
- 2-Acyl-sn-glycero-3-phosphoglycerol (n-C16:0) + H2O -> Glycerophosphoglycerol + H+ + Hexadecanoate (n-C16:0) in the cytosol. Lysophospholipase L2 (2-acylglycerophosphoglycerol, n-C16:0) (EC 3.1.1.5), encoded by ECTR2_RS06115 or ECTR2_RS08530.
- 2-Acyl-sn-glycero-3-phosphoglycerol (n-C16:1) + H2O -> Glycerophosphoglycerol + H+ + Hexadecenoate (n-C16:1) in the cytosol. Lysophospholipase L2 (2-acylglycerophosphoglycerol, n-C16:1) (EC 3.1.1.5), encoded by ECTR2_RS06115 or ECTR2_RS08530.
- 2-Acyl-sn-glycero-3-phosphoglycerol (n-C18:0) + H2O -> Glycerophosphoglycerol + H+ + octadecanoate (n-C18:0) in the cytosol. Lysophospholipase L2 (2-acylglycerophosphoglycerol, n-C18:0) (EC 3.1.1.5), encoded by ECTR2_RS06115 or ECTR2_RS08530.
- 2-Acyl-sn-glycero-3-phosphoglycerol (n-C18:1) + H2O -> Glycerophosphoglycerol + H+ + octadecenoate (n-C18:1) in the cytosol. Lysophospholipase L2 (2-acylglycerophosphoglycerol, n-C18:1) (EC 3.1.1.5), encoded by ECTR2_RS08530 or ECTR2_RS06115.